Bile acid metabolism in Klebsiella pneumoniae subsp pneumoniae ST512 K30BO
Subsystem of AGORA2 Klebsiella pneumoniae subsp pneumoniae ST512 K30BO, a genome-scale metabolic model of Klebsiella pneumoniae subsp pneumoniae ST512 K30BO, version 2.01. It holds 3 reactions and 4 genes.
Reactions are grouped by the subsystem they have in other AGORA2 strains.

1. Glycodeoxycholate hydrolysis by bile salt hydrolase (EC 3.5.1.24), periplasmatic (GDCABSHepp)
   Glycodeoxycholic Acid + H2O → deoxycholic acid + Glycine + H+  (periplasm)

2. rxn03289 (HC01459OR)
   3alpha,7alpha,12alpha,24-Tetrahydroxy-5beta-cholestanoyl-CoA + NAD+ ⇌ 3alpha,7alpha,12alpha-trihydroxy-24-oxo-5beta-cholestan-26-oyl-CoA(4-) + H+ + NADH  (cytoplasm)
   Genes: BN18_RS11760 or WP_071526697.1 or BN18_RS08880 or BN18_RS07940

3. Taurodeoxycholate hydrolysis by bile salt hydrolase (EC 3.5.1.24), periplasmatic (TDCABSHepp)
   H2O + Taurodeoxycholic acid → deoxycholic acid + Taurine  (periplasm)